One subsystem of KBase model GCF_000018885.1, a genome-scale metabolic model of Renibacterium salmoninarum ATCC 33209: 13 reactions and 22 genes.
The model file names no subsystems; reactions are grouped by the subsystem or pathway that their identifiers have in BiGG, VMH, KEGG or MetaCyc, so a group may be only a fragment of its pathway.

1. L-Aspartic acid:oxygen oxidoreductase (deaminating), EC 1.4.3.16, 1.4.3.2
   H2O + O2 + L-Aspartate → NH3 + H2O2 + Oxaloacetate  (cytosol)
   Genes: RSAL33209_RS16165 and RSAL33209_RS06595

2. L-Aspartate:2-oxoglutarate aminotransferase, EC 2.6.1.1
   2-Oxoglutarate + L-Aspartate ⇌ L-Glutamate + Oxaloacetate  (cytosol)
   Genes: RSAL33209_RS07785 and RSAL33209_RS04235 and RSAL33209_RS02780

3. L-glutamine:D-fructose-6-phosphate isomerase (deaminating), EC 2.6.1.16
   L-Glutamine + D-fructose-6-phosphate ⇌ L-Glutamate + D-Glucosamine phosphate  (cytosol)
   Genes: RSAL33209_RS07555

4. (S)-1-pyrroline-5-carboxylate:NAD+ oxidoreductase, EC 1.5.1.12
   2 H2O + NAD + 1-Pyrroline-5-carboxylate ⇌ NADH + L-Glutamate + H+  (cytosol)
   Genes: RSAL33209_RS08555

5. L-Glutamate:NAD+ oxidoreductase (deaminating), EC 1.4.1.2, 1.4.1.3, 1.4.1.4
   H2O + NAD + L-Glutamate ⇌ NADH + NH3 + 2-Oxoglutarate + H+  (cytosol)
   Genes: RSAL33209_RS07080

6. 4-Aminobutanoate:2-oxoglutarate aminotransferase, EC 2.6.1.19
   2-Oxoglutarate + GABA ⇌ L-Glutamate + 4-Oxobutanoate  (cytosol)
   Genes: RSAL33209_RS11540

7. L-Glutamate:ammonia ligase (ADP-forming), EC 6.3.1.2
   ATP + NH3 + L-Glutamate → ADP + Phosphate + L-Glutamine + H+  (cytosol)
   Genes: RSAL33209_RS10900 and RSAL33209_RS10835

8. L-aspartate:L-glutamine amido-ligase (AMP-forming), EC 6.3.5.4
   H2O + ATP + L-Aspartate + L-Glutamine → PPi + AMP + L-Glutamate + 2 H+ + L-Asparagine  (cytosol)
   Genes: RSAL33209_RS11925 and RSAL33209_RS11930 and RSAL33209_RS08855

9. L-glutamate 1-carboxy-lyase (4-aminobutanoate-forming), EC 4.1.1.15
   L-Glutamate + H+ → CO2 + GABA  (cytosol)
   Genes: RSAL33209_RS09185

10. L-Glutamate:NADP+ oxidoreductase (transaminating), EC 1.4.1.13
   NADP + 2 L-Glutamate ⇌ NADPH + 2-Oxoglutarate + L-Glutamine + H+  (cytosol)
   Genes: RSAL33209_RS10290

11. L-Alanine:NAD+ oxidoreductase (deaminating), EC 1.4.1.1
   H2O + NAD + L-Alanine ⇌ NADH + NH3 + Pyruvate + H+  (cytosol)
   Genes: RSAL33209_RS12475 and RSAL33209_RS15050

12. L-Citrulline:L-aspartate ligase (AMP-forming), EC 6.3.4.5
   ATP + L-Aspartate + Citrulline ⇌ PPi + AMP + 2 H+ + L-Argininosuccinate  (cytosol)
   Genes: RSAL33209_RS03350

13. 2-(Nomega-L-arginino)succinate arginine-lyase (fumarate-forming), EC 4.3.2.1
   L-Argininosuccinate ⇌ L-Arginine + Fumarate  (cytosol)
   Genes: RSAL33209_RS03355 and RSAL33209_RS08000 and RSAL33209_RS07395

Genes: RSAL33209_RS16165, RSAL33209_RS06595, RSAL33209_RS11925, RSAL33209_RS11930, RSAL33209_RS08855, RSAL33209_RS03355, RSAL33209_RS08000, RSAL33209_RS07395, RSAL33209_RS07555, RSAL33209_RS08555, RSAL33209_RS07080, RSAL33209_RS11540, RSAL33209_RS10900, RSAL33209_RS10835, RSAL33209_RS12475, RSAL33209_RS15050, RSAL33209_RS07785, RSAL33209_RS04235, RSAL33209_RS02780, RSAL33209_RS09185, RSAL33209_RS03350, RSAL33209_RS10290

Subsystem: Alanine, aspartate and glutamate metabolism